A KEGG organism pathway
Organism: Infirmifilum lucidum (Prokaryotes > Archaea > Thermoproteota > Infirmifilum)
Genes are placed on KEGG's reference pathway by orthology. The organism may not use every step.
Only part of this genome's gene assignments is listed here.

Reaction sequence 1
1) Glycerone phosphate <=> D-Glyceraldehyde 3-phosphate. D-Glyceraldehyde 3-phosphate <=> Glycerone phosphate (R01015, EC 5.3.1.1). Catalysed by triosephosphate isomerase (TIM): tpiA (IG193_03235).
2) D-Glyceraldehyde 3-phosphate <=> 3-Phospho-D-glyceroyl phosphate. D-Glyceraldehyde 3-phosphate + Orthophosphate + NAD+ <=> 3-Phospho-D-glyceroyl phosphate + NADH + H+ (R01061, EC 1.2.1.12, 1.2.1.59). Catalysed by glyceraldehyde 3-phosphate dehydrogenase (phosphorylating): gap (IG193_03755); glyceraldehyde-3-phosphate dehydrogenase (NAD(P)+) (phosphorylating): IG193_01405. Alternatively: D-Glyceraldehyde 3-phosphate + Orthophosphate + NADP+ <=> 3-Phospho-D-glyceroyl phosphate + NADPH + H+ (R01063, EC 1.2.1.59). Catalysed by glyceraldehyde-3-phosphate dehydrogenase (NAD(P)+) (phosphorylating): IG193_01405.
3) 3-Phospho-D-glyceroyl phosphate <=> 3-Phospho-D-glycerate. ATP + 3-Phospho-D-glycerate <=> ADP + 3-Phospho-D-glyceroyl phosphate (R01512, EC 2.7.2.3). Catalysed by phosphoglycerate kinase: pgk (IG193_03735).
4) 3-Phospho-D-glycerate <=> 2-Phospho-D-glycerate. 2-Phospho-D-glycerate <=> 3-Phospho-D-glycerate (R01518, EC 5.4.2.12). Catalysed by 2,3-bisphosphoglycerate-independent phosphoglycerate mutase: apgM (IG193_02520).
5) 2-Phospho-D-glycerate <=> Phosphoenolpyruvate. 2-Phospho-D-glycerate <=> Phosphoenolpyruvate + H2O (R00658, EC 4.2.1.11). Catalysed by enolase 1/2/3: eno (IG193_06990).
6) Phosphoenolpyruvate => Pyruvate. ATP + Pyruvate <=> ADP + Phosphoenolpyruvate (R00200, EC 2.7.1.40). Catalysed by pyruvate kinase: pyk (IG193_05960).

Reaction sequence 2
1) D-Fructose 6-phosphate <=> D-arabino-Hex-3-ulose 6-phosphate. D-arabino-Hex-3-ulose 6-phosphate <=> D-Fructose 6-phosphate (R05339, EC 5.3.1.27). Catalysed by 6-phospho-3-hexuloisomerase: hxlB (IG193_04665).
2) D-arabino-Hex-3-ulose 6-phosphate <=> D-Ribulose 5-phosphate. D-Ribulose 5-phosphate + Formaldehyde <=> D-arabino-Hex-3-ulose 6-phosphate (R05338, EC 4.1.2.43). Catalysed by 3-hexulose-6-phosphate synthase: IG193_05685.
3) D-Ribulose 5-phosphate <=> D-Ribose 5-phosphate. D-Ribose 5-phosphate <=> D-Ribulose 5-phosphate (R01056, EC 5.3.1.6). Catalysed by ribose 5-phosphate isomerase A: rpiA (IG193_05930); ribose 5-phosphate isomerase B: IG193_07875.

Reaction sequence 3 (genes listed for only part of it)
1) alpha-D-Glucose => alpha-D-Glucose 6-phosphate. ATP + alpha-D-Glucose <=> ADP + alpha-D-Glucose 6-phosphate (R01786, EC 2.7.1.2). Catalysed by glucokinase: IG193_03055.
2) alpha-D-Glucose 6-phosphate <=> D-Fructose 6-phosphate (R13199, EC 5.3.1.9). Catalysed by glucose/mannose-6-phosphate isomerase: IG193_04010.
3) D-Fructose 6-phosphate => D-Fructose 1,6-bisphosphate. Reaction R00756 or R05805.
4) D-Fructose 1,6-bisphosphate <=> Glycerone phosphate + D-Glyceraldehyde 3-phosphate (R01068, EC 4.1.2.13). Catalysed by fructose 1,6-bisphosphate aldolase/phosphatase: IG193_06710; fructose-bisphosphate aldolase, class I: IG193_08410; fructose-bisphosphate aldolase / 2-amino-3,7-dideoxy-D-threo-hept-6-ulosonate synthase: IG193_03385.
5) Glycerone phosphate <=> D-Glyceraldehyde 3-phosphate. Reaction R01015 (tpiA), as in step 1 of reaction sequence 1.
6) D-Glyceraldehyde 3-phosphate <=> 3-Phospho-D-glyceroyl phosphate. Reaction R01061 (gap, IG193_01405), as in step 2 of reaction sequence 1. Alternatively: Reaction R01063 (IG193_01405), as in step 2 of reaction sequence 1.
7) 3-Phospho-D-glyceroyl phosphate <=> 3-Phospho-D-glycerate. Reaction R01512 (pgk), as in step 3 of reaction sequence 1.
8) 3-Phospho-D-glycerate <=> 2-Phospho-D-glycerate. Reaction R01518 (apgM), as in step 4 of reaction sequence 1.
9) 2-Phospho-D-glycerate <=> Phosphoenolpyruvate. Reaction R00658 (eno), as in step 5 of reaction sequence 1.
10) Phosphoenolpyruvate => Pyruvate. Reaction R00200 (pyk), as in step 6 of reaction sequence 1.

Reaction sequence 4 (genes listed for only part of it)
1) Phosphoenolpyruvate => Oxaloacetate. Orthophosphate + Oxaloacetate <=> H2O + Phosphoenolpyruvate + CO2 (R00345, EC 4.1.1.31). Catalysed by phosphoenolpyruvate carboxylase: ppcA (IG193_01385).
2) Oxaloacetate <=> L-Aspartate. Reaction R00355.
3) L-Aspartate <=> Oxaloacetate. Reaction R00355.
4) Oxaloacetate => Phosphoenolpyruvate. ATP + Oxaloacetate <=> ADP + Phosphoenolpyruvate + CO2 (R00341, EC 4.1.1.49). Catalysed by phosphoenolpyruvate carboxykinase (ATP): IG193_08250.

Further reactions
Succinate <=> Fumarate. Quinone + Succinate <=> Hydroquinone + Fumarate (R02164, EC 1.3.5.1). Catalysed by succinate dehydrogenase iron-sulfur subunit: IG193_01760; succinate dehydrogenase cytochrome b subunit: IG193_01765; succinate dehydrogenase membrane anchor subunit: IG193_01770.
Acetoacetyl-CoA <=> Acetyl-CoA. 2 Acetyl-CoA <=> CoA + Acetoacetyl-CoA (R00238, EC 2.3.1.9). Catalysed by acetyl-CoA C-acetyltransferase: IG193_03690.
Acetyl-CoA <=> Pyruvate. 2 Reduced ferredoxin + Acetyl-CoA + CO2 + 2 H+ <=> 2 Oxidized ferredoxin + Pyruvate + CoA (R01196, EC 1.2.7.1, 1.2.7.11). Catalysed by pyruvate ferredoxin oxidoreductase alpha subunit: porA (IG193_04995); pyruvate ferredoxin oxidoreductase beta subunit: IG193_04825, IG193_04990; pyruvate ferredoxin oxidoreductase delta subunit: IG193_04815, IG193_05000; pyruvate ferredoxin oxidoreductase gamma subunit: IG193_04810, IG193_05005; 2-oxoglutarate/2-oxoacid ferredoxin oxidoreductase subunit alpha: IG193_03005; 2-oxoglutarate/2-oxoacid ferredoxin oxidoreductase subunit beta: IG193_03000.
Pyruvate => Phosphoenolpyruvate. ATP + Pyruvate + H2O <=> AMP + Phosphoenolpyruvate + Orthophosphate (R00199, EC 2.7.9.2). Catalysed by pyruvate, water dikinase: ppsA (IG193_04595).
Succinate <=> Succinyl-CoA. ATP + Succinate + CoA <=> ADP + Orthophosphate + Succinyl-CoA (R00405, EC 6.2.1.5). Catalysed by succinyl-CoA synthetase alpha subunit: sucD (IG193_05130); succinyl-CoA synthetase beta subunit: IG193_05135.
CO2 + D-Ribulose 1,5-bisphosphate => 3-Phospho-D-glycerate. D-Ribulose 1,5-bisphosphate + CO2 + H2O <=> 2 3-Phospho-D-glycerate (R00024, EC 4.1.1.39). Catalysed by ribulose-bisphosphate carboxylase large chain: rbcL (IG193_01240).
D-Fructose 1,6-bisphosphate => D-Fructose 6-phosphate. D-Fructose 1,6-bisphosphate + H2O <=> D-Fructose 6-phosphate + Orthophosphate (R00762, EC 3.1.3.11). Catalysed by fructose 1,6-bisphosphate aldolase/phosphatase: IG193_06710.
D-Erythrose 4-phosphate + Glycerone phosphate => Sedoheptulose 1,7-bisphosphate. Sedoheptulose 1,7-bisphosphate <=> Glycerone phosphate + D-Erythrose 4-phosphate (R01829, EC 4.1.2.13). Catalysed by fructose-bisphosphate aldolase, class I: IG193_08410.
Succinyl-CoA <=> 2-Oxoglutarate. 2 Reduced ferredoxin + Succinyl-CoA + CO2 + 2 H+ <=> 2 Oxidized ferredoxin + 2-Oxoglutarate + CoA (R01197, EC 1.2.7.11, 1.2.7.3). Catalysed by 2-oxoglutarate/2-oxoacid ferredoxin oxidoreductase subunit alpha: IG193_03005; 2-oxoglutarate/2-oxoacid ferredoxin oxidoreductase subunit beta: IG193_03000.
D-Ribulose 1,5-bisphosphate => 2-Phosphoglycolate + 3-Phospho-D-glycerate. D-Ribulose 1,5-bisphosphate + Oxygen <=> 3-Phospho-D-glycerate + 2-Phosphoglycolate (R03140, EC 4.1.1.39). Catalysed by ribulose-bisphosphate carboxylase large chain: rbcL.
D-Glycerate => 2-Phospho-D-glycerate. D-Glycerate + ATP <=> 2-Phospho-D-glycerate + ADP (R08572, EC 2.7.1.165). Catalysed by glycerate 2-kinase: IG193_06560.
Acetate => Acetyl-CoA. ATP + Acetate + CoA <=> AMP + Diphosphate + Acetyl-CoA (R00235, EC 6.2.1.1). Catalysed by acetyl-CoA synthetase: IG193_08145.
Methylamine => 2-(Methylthio)ethanesulfonate. Methylamine + Coenzyme M <=> Ammonia + 2-(Methylthio)ethanesulfonate (R09998, EC 2.1.1.248). Catalysed by methylamine---corrinoid protein Co-methyltransferase: IG193_00145.
Trimethylamine => 2-(Methylthio)ethanesulfonate. Trimethylamine + Coenzyme M <=> 2-(Methylthio)ethanesulfonate + Dimethylamine (R09124, EC 2.1.1.250). Catalysed by trimethylamine---corrinoid protein Co-methyltransferase: IG193_07985; trimethylamine corrinoid protein: IG193_00140.
3-Phospho-D-glycerate => 3-Phosphonooxypyruvate. 3-Phospho-D-glycerate + NAD+ <=> 3-Phosphonooxypyruvate + NADH + H+ (R01513, EC 1.1.1.95). Catalysed by D-3-phosphoglycerate dehydrogenase / 2-oxoglutarate reductase: IG193_08515.
D-Ribose 5-phosphate <=> 5-Phospho-alpha-D-ribose 1-diphosphate. ATP + D-Ribose 5-phosphate <=> AMP + 5-Phospho-alpha-D-ribose 1-diphosphate (R01049, EC 2.7.6.1). Catalysed by ribose-phosphate pyrophosphokinase: prs (IG193_05625), prs (IG193_05975).
D-Glyceraldehyde => D-Glycerate. D-Glyceraldehyde + H2O + Oxidized ferredoxin <=> D-Glycerate + H+ + Reduced ferredoxin (R08571, EC 1.2.7.5). Catalysed by aldehyde:ferredoxin oxidoreductase: IG193_06680, IG193_07080, IG193_07730, IG193_08120.
alpha-D-Glucose 6-phosphate <=> beta-D-Fructose 6-phosphate (R02740, EC 5.3.1.9). Catalysed by glucose/mannose-6-phosphate isomerase: IG193_04010.
L-Serine => Ammonia + Pyruvate. L-Serine <=> Pyruvate + Ammonia (R00220, EC 4.3.1.19). Catalysed by threonine dehydratase: IG193_04505.
Ammonia => Carbamoyl phosphate. ATP + Ammonia + HCO3- <=> ADP + Carbamoyl phosphate + H2O (R00150, EC 2.7.2.2). Catalysed by carbamate kinase: arcC (IG193_06665).
Formate => CO2. Formate + NAD+ <=> H+ + CO2 + NADH (R00519, EC 1.17.1.9). Catalysed by formate dehydrogenase major subunit: IG193_00175; formate dehydrogenase iron-sulfur subunit: IG193_00180, IG193_08245; formate dehydrogenase subunit gamma: IG193_00185.
D-Gluconic acid => 6-Phospho-D-gluconate. ATP + D-Gluconic acid <=> ADP + 6-Phospho-D-gluconate (R01737, EC 2.7.1.12). Catalysed by gluconokinase: IG193_01575, IG193_01605.

Name of this pathway: Carbon metabolism - Infirmifilum lucidum
KEGG pathway thel01200
Class: Pathway map

Carbon metabolism is the most basic aspect of life. This map presents an overall view of central carbon metabolism, where the number of carbons is shown for each compound denoted by a circle, excluding a cofactor (CoA, CoM, THF, or THMPT) that is replaced by an asterisk. The map contains carbon utilization pathways of glycolysis (map00010), pentose phosphate pathway (map00030), and citrate cycle (map00020), and six known carbon fixation pathways (map00710 and map00720) as well as some pathways of methane metabolism (map00680). The six carbon fixation pathways are: (1) reductive pentose phosphate cycle (Calvin cycle) in plants and cyanobacteria that perform oxygenic photosynthesis, (2) reductive citrate cycle in photosynthetic green sulfur bacteria and some chemolithoautotrophs, (3) 3-hydroxypropionate bi-cycle in photosynthetic green nonsulfur bacteria, two variants of 4-hydroxybutyrate pathways in Crenarchaeota called (4) hydroxypropionate-hydroxybutyrate cycle and (5) dicarboxylate-hydroxybutyrate cycle, and (6) reductive acetyl-CoA pathway in methanogenic bacteria.

Modules complete in this genome
Glycolysis, core module involving three-carbon compounds (M00002)
PRPP biosynthesis, ribose-5P => PRPP (M00005)
Pentose phosphate pathway, archaea, fructose-6P => ribose-5P (M00580)
Pyruvate oxidation, pyruvate => acetyl-CoA (M00307)
